One subsystem of mouse brain-specific GEM (BaloniLab/iMiceBrain), a genome-scale metabolic model of Mus musculus: 192 reactions and 33 genes (part 1 of 2).

- Cholesterol + Phosphatidylcholine → Cholesterol Ester + 1-Stearoylglycerophosphocholine in the extracellular. Lecithin-Cholesterol Acyltransferase, Formation of 1-Stearoylglycerophosphocholine, encoded by Lcat.
- Cholesterol + Phosphatidylcholine → Cholesterol Ester + 1-Myristoylglycerophosphocholine in the extracellular. Lecithin-Cholesterol Acyltransferase, Formation of 1-Myristoylglycerophosphocholine, encoded by Lcat.
- H2O + 1-Gamma-Linolenoyl-Cholesterol, Cholesterol-Ester (18:3, Delta 6, 9, 12) → Cholesterol + H+ + Gamma-Linolenate in the lysosome. Hydrolysis of 1-Gamma-Linolenoyl-Cholesterol, Cholesterol-Ester (18:3, Delta 6, 9, 12), encoded by Lipa or Cel.
- Cholesterol + Phosphatidylethanolamine → Cholesterol Ester + 1-Stearoylglycerophosphoethanolamine in the extracellular. Lecithin-Cholesterol Acyltransferase, Formation of 1-Stearoylglycerophosphoethanolamine, encoded by Lcat.
- Cholesterol + Phosphatidylcholine → Cholesterol Ester + 1-Docosatetraenoylglycerophosphocholine (Delta 7, 10, 13, 16), Sn1-Lpc (22:4) in the extracellular. Lecithin-Cholesterol Acyltransferase, Formation of 1-Docosatetraenoylglycerophosphocholine (Delta 7, 10, 13, 16), encoded by Lcat.
- Cholesterol + 1-Phosphatidyl-1D-Myo-Inositol → Cholesterol Ester + 1-Stearoylglycerophosphoinositol in the extracellular. Lecithin-Cholesterol Acyltransferase, Formation of 1-Stearoylglycerophosphoinositol, encoded by Lcat.
- Cholesterol + Phosphatidylcholine → Cholesterol Ester + 1-Octadeca-Trienoylglycerophosphocholine, Sn1-Lpc (18:3, Delta 9, 12, 15) in the extracellular. Lecithin-Cholesterol Acyltransferase, Formation of 1-Octadeca-Trienoylglycerophosphocholine, encoded by Lcat.
- Cholesterol + Phosphatidylcholine → Cholesterol Ester + 1-Octadeca-Trienoylglycerophosphocholine, Sn1-Lpc (18:3, Delta 6, 9, 12) in the extracellular. Lecithin-Cholesterol Acyltransferase, Formation of 1-Octadeca-Trienoylglycerophosphocholine (Delta 6, 9, 12), encoded by Lcat.
- Cholesterol + Phosphatidylcholine → Cholesterol Ester + 2-Stearoylglycerophosphocholine in the extracellular. Lecithin-Cholesterol Acyltransferase, Formation of 2-Stearoylglycerophosphocholine, encoded by Lcat.
- H+ + NADPH + 2 Farnesyl Diphosphate → 2 Diphosphate + NADP+ + Squalene in the endoplasmic Reticulum. Squalene synthase (EC 2.5.1.21), encoded by Fdft1.
- H+ + NADPH + Oxygen + Squalene → H2O + NADP+ + Squalene 2,3-Epoxide in the endoplasmic Reticulum. Squalene epoxidase  endoplasmic reticular  NADP (EC 1.14.13.132, 1.14.14.17, 1.14.99.7), encoded by Sqle.
- Squalene 2,3-Epoxide → Lanosterol in the endoplasmic Reticulum. Lanosterol synthase (EC 5.4.99.7), encoded by Lss.
- 2 H+ + 3 NADPH + 3 Oxygen + Lanosterol → 4 H2O + 3 NADP+ + Formate + 4,4-Dimethyl-5Alpha-Cholesta-8,14,24-Trien-3Beta-Ol in the endoplasmic Reticulum. Cytochrome P450 lanosterol 14-alpha-demethylase, encoded by Cyp51.
- H+ + NADPH + 4,4-Dimethyl-5Alpha-Cholesta-8,14,24-Trien-3Beta-Ol → NADP+ + 14-Demethyllanosterol in the endoplasmic Reticulum. C-14 sterol reductase, encoded by Tm7sf2.
- 3 H+ + 3 NADPH + 3 Oxygen + 14-Demethyllanosterol → 4 H2O + 3 NADP+ + 4Alpha-Methylzymosterol-4-Carboxylate in the endoplasmic Reticulum. C-4 sterol methyl oxidase (4,4-dimethylzymosterol), encoded by Msmo1.
- NADP+ + 4Alpha-Methylzymosterol-4-Carboxylate → H+ + NADPH + CO2 + 3-Keto-4-Methylzymosterol in the endoplasmic Reticulum. C-3 sterol dehydrogenase (4-methylzymosterol), encoded by Nsdhl.
- Oxygen + NAD+ + 3-Keto-4-Methylzymosterol → H+ + NADH + CO2 + Zymosterol Intermediate 2 in the endoplasmic Reticulum. C-4 methyl sterol oxidase, encoded by Msmo1 or Nsdhl.
- H+ + NADPH + Zymosterol Intermediate 2 → NADP+ + Zymosterol in the endoplasmic Reticulum. C-3 sterol keto reductase (zymosterol), encoded by Hsd17b4.
- Zymosterol → 5Alpha-Cholesta-7,24-Dien-3Beta-Ol in the endoplasmic Reticulum. 3-beta-hydroxysteroid-delta(8),delta(7)-isomerase (EC 5.3.3.5), encoded by Ebp.
- H+ + NADPH + 5Alpha-Cholesta-7,24-Dien-3Beta-Ol + Oxygen → 2 H2O + NADP+ + Cholesta-5,7,24-Trien-3Beta-Ol in the endoplasmic Reticulum. Lathosterol oxidase, encoded by Sc5d.
- H+ + NADPH + Cholesta-5,7,24-Trien-3Beta-Ol → NADP+ + Desmosterol in the endoplasmic Reticulum. 7-dehydrocholesterol reductase (EC 1.3.1.21), encoded by Dhcr7.
- 5Alpha-Cholest-7-En-3Beta-Ol + NADP+ ⇌ H+ + NADPH + 5Alpha-Cholesta-7,24-Dien-3Beta-Ol in the endoplasmic Reticulum. Lanosterol D24-reductase Biosynthesis of steroids EC:1.3.1.72, encoded by Dhcr24.
- H+ + NADPH + Zymosterol → Cholesta-8(9)-En-3Beta-Ol + NADP+ in the endoplasmic Reticulum. Delta24-sterol reductase Biosynthesis of steroids EC:1.3.1.72, encoded by Dhcr24.
- Cholesta-8(9)-En-3Beta-Ol → 5Alpha-Cholest-7-En-3Beta-Ol in the endoplasmic Reticulum. 3-beta-hydroxysteroid-delta(8),delta(7)-isomerase (EC 5.3.3.5), encoded by Ebp.
- H+ + 5Alpha-Cholest-7-En-3Beta-Ol + NADPH + Oxygen → 2 H2O + NADP+ + Cholesta-5,7-Dien-3Beta-Ol in the endoplasmic Reticulum. Lathosterol oxidase (EC 1.14.21.6), encoded by Sc5d or Cyp7a1.
- H+ + NADPH + Cholesta-5,7-Dien-3Beta-Ol → Cholesterol + NADP+ in the endoplasmic Reticulum. 7-dehydrocholesterol reductase (EC 1.3.1.21), encoded by Dhcr7.
- Cholesterol + Lauroyl Coenzyme A → CoA + Cholest-5-En-3Beta-Yl Dodecanoate in the endoplasmic Reticulum. Acyl Coenzyme A:Cholesterol O-Acyltransferase, encoded by Soat1 or Soat2.
- H2O + Cholest-5-En-3Beta-Yl Dodecanoate → H+ + Cholesterol + Dodecanoic Acid in the endoplasmic Reticulum. Steryl-Ester Acylhydrolase, encoded by Lipa or Cel.
- Cholesterol + 13Z,16Z,19Z-Docosatrienoyl Coenzyme A → CoA + Cholesterol-Ester-13,16,19-Doco in the endoplasmic Reticulum. Acyl Coenzyme A:Cholesterol O-Acyltransferase, encoded by Soat1 or Soat2.
- H2O + Cholesterol-Ester-13,16,19-Doco → H+ + Cholesterol + 13Z,16Z,19Z-Docosatrienoic Acid in the endoplasmic Reticulum. Steryl-Ester Acylhydrolase, encoded by Lipa or Cel.
- Cholesterol + 5Z,8Z,11Z-Eicosatrienoyl Coenzyme A → CoA + Cholesterol-Ester-5,8,11-Eico in the endoplasmic Reticulum. Acyl Coenzyme A:Cholesterol O-Acyltransferase, encoded by Soat1 or Soat2.
- H2O + Cholesterol-Ester-5,8,11-Eico → Cholesterol + 5Z,8Z,11Z-Eicosatrienoic Acid in the endoplasmic Reticulum. Steryl-Ester Acylhydrolase, encoded by Lipa or Cel.
- Cholesterol + Myristoyl Coenzyme A → CoA + Cholest-5-En-3Beta-Yl Tetradecanoate in the endoplasmic Reticulum. Acyl Coenzyme A:Cholesterol O-Acyltransferase, encoded by Soat1 or Soat2.
- H2O + Cholest-5-En-3Beta-Yl Tetradecanoate → H+ + Cholesterol + Tetradecanoic Acid in the endoplasmic Reticulum. Steryl-Ester Acylhydrolase, encoded by Lipa or Cel.
- Cholesterol + Eicosa-5,8,11,14,17-All-Cis-Pentaenoyl Coenzyme A → CoA + Cholest-5-En-3Beta-Yl (5Z,8Z,11Z,14Z,17Z-Eicosapentaenoate) in the endoplasmic Reticulum. Acyl Coenzyme A:Cholesterol O-Acyltransferase, encoded by Soat1 or Soat2.
- H2O + Cholest-5-En-3Beta-Yl (5Z,8Z,11Z,14Z,17Z-Eicosapentaenoate) → H+ + Cholesterol + Timnodonic Acid C20:5, N-3 in the endoplasmic Reticulum. Steryl-Ester Acylhydrolase, encoded by Lipa or Cel.
- Cholesterol + Stearidonoyl Coenzyme A → CoA + Cholesterol-Ester-6,9,12,15-Octa in the endoplasmic Reticulum. Acyl Coenzyme A:Cholesterol O-Acyltransferase, encoded by Soat1 or Soat2.
- H2O + Cholesterol-Ester-6,9,12,15-Octa → H+ + Cholesterol + Stearidonic Acid C18:4, N-3 in the endoplasmic Reticulum. Steryl-Ester Acylhydrolase, encoded by Lipa or Cel.
- Cholesterol + (4Z,7Z,10Z,13Z,16Z)-Docosapentaenoyl Coenzyme A → CoA + Cholesterol-Ester-4,7,10,13,16-Docosa in the endoplasmic Reticulum. Acyl Coenzyme A:Cholesterol O-Acyltransferase, encoded by Soat1 or Soat2.
- H2O + Cholesterol-Ester-4,7,10,13,16-Docosa → H+ + Cholesterol + (4Z,7Z,10Z,13Z,16Z)-Docosa-4,7,10,13,16-Pentaenoic Acid in the endoplasmic Reticulum. Steryl-Ester Acylhydrolase, encoded by Lipa or Cel.
- Cholesterol + 13Z-Eicosenoyl Coenzyme A → CoA + Cholesterol-Ester-13-Eicose in the endoplasmic Reticulum. Acyl Coenzyme A:Cholesterol O-Acyltransferase, encoded by Soat1 or Soat2.
- H2O + Cholesterol-Ester-13-Eicose → H+ + Cholesterol + 13Z-Eicosenoic Acid in the endoplasmic Reticulum. Steryl-Ester Acylhydrolase, encoded by Lipa or Cel.
- Cholesterol + Arachidoyl Coenzyme A → CoA + Cholest-5-En-3Beta-Yl Eicosanoate in the endoplasmic Reticulum. Acyl Coenzyme A:Cholesterol O-Acyltransferase, encoded by Soat1 or Soat2.
- H2O + Cholest-5-En-3Beta-Yl Eicosanoate → H+ + Cholesterol + Arachidic Acid in the endoplasmic Reticulum. Steryl-Ester Acylhydrolase, encoded by Lipa or Cel.
- Cholesterol + 8Z,11Z-Eicosadienoyl Coenzyme A → CoA + Cholesterol-Ester-8,11-Eico in the endoplasmic Reticulum. Acyl Coenzyme A:Cholesterol O-Acyltransferase, encoded by Soat1 or Soat2.
- H2O + Cholesterol-Ester-8,11-Eico → H+ + Cholesterol + 8Z,11Z-Eicosadienoic Acid in the endoplasmic Reticulum. Steryl-Ester Acylhydrolase, encoded by Lipa or Cel.
- Cholesterol + 10Z-Heptadecenoyl Coenzyme A → CoA + Cholest-5-En-3B-Yl (9Z-Heptadecenoate) in the endoplasmic Reticulum. Acyl Coenzyme A:Cholesterol O-Acyltransferase, encoded by Soat1 or Soat2.
- H2O + Cholest-5-En-3B-Yl (9Z-Heptadecenoate) → H+ + Cholesterol + 10Z-Heptadecenoic Acid in the endoplasmic Reticulum. Steryl-Ester Acylhydrolase, encoded by Lipa or Cel.
- Cholesterol + Heptadecanoyl Coenzyme A → CoA + Cholest-5-En-3B-Yl (Heptadecanoate) in the endoplasmic Reticulum. Acyl Coenzyme A:Cholesterol O-Acyltransferase, encoded by Soat1 or Soat2.
- H2O + Cholest-5-En-3B-Yl (Heptadecanoate) → H+ + Cholesterol + Margaric Acid in the endoplasmic Reticulum. Steryl-Ester Acylhydrolase, encoded by Lipa or Cel.
- Cholesterol + Cis-Myrist-7-Enoyl Coenzyme A → CoA + Cholesterol-Ester-7-Tetrade in the endoplasmic Reticulum. Acyl Coenzyme A:Cholesterol O-Acyltransferase, encoded by Soat1 or Soat2.
- H2O + Cholesterol-Ester-7-Tetrade → H+ + Cholesterol + 7Z-Tetradecenoic Acid in the endoplasmic Reticulum. Steryl-Ester Acylhydrolase, encoded by Lipa or Cel.
- Cholesterol + Nonadecanoyl Coenzyme A → CoA + Cholest-5-En-3Beta-Yl Nonadecanoate in the endoplasmic Reticulum. Acyl Coenzyme A:Cholesterol O-Acyltransferase, encoded by Soat1 or Soat2.
- H2O + Cholest-5-En-3Beta-Yl Nonadecanoate → H+ + Cholesterol + Nonadecanoic Acid in the endoplasmic Reticulum. Steryl-Ester Acylhydrolase, encoded by Lipa or Cel.
- Cholesterol + Docosenoyl Coenzyme A → CoA + Cholest-5-En-3B-Yl (13Z-Docosenoate) in the endoplasmic Reticulum. Acyl Coenzyme A:Cholesterol O-Acyltransferase, encoded by Soat1 or Soat2.
- H2O + Cholest-5-En-3B-Yl (13Z-Docosenoate) → H+ + Cholesterol + 13-Docosenoate in the endoplasmic Reticulum. Steryl-Ester Acylhydrolase, encoded by Lipa or Cel.
- Cholesterol + Dihomo-Gamma-Linolenyl Coenzyme A → CoA + Cholest-5-En-3Beta-Yl (8Z,11Z,14Z-Eicosatrienoate) in the endoplasmic Reticulum. Acyl Coenzyme A:Cholesterol O-Acyltransferase, encoded by Soat1 or Soat2.
- H2O + Cholest-5-En-3Beta-Yl (8Z,11Z,14Z-Eicosatrienoate) → H+ + Cholesterol + Dihomo-Gamma-Linolenate in the endoplasmic Reticulum. Steryl-Ester Acylhydrolase, encoded by Lipa or Cel.
- Cholesterol + (9Z,12Z,15Z,18Z)-Tetracosatetraenoyl Coenzyme A → CoA + Cholesterol-Ester-9,12,15,18-Tetraco in the endoplasmic Reticulum. Acyl Coenzyme A:Cholesterol O-Acyltransferase, encoded by Soat1 or Soat2.
- H2O + Cholesterol-Ester-9,12,15,18-Tetraco → H+ + Cholesterol + 9Z,12Z,15Z,18Z-Tetracosatetraenoic Acid in the endoplasmic Reticulum. Steryl-Ester Acylhydrolase, encoded by Lipa or Cel.
- Cholesterol + 9Z-Eicosenoyl Coenzyme A → Cholesterol-Ester-9-Eicose + CoA in the endoplasmic Reticulum. Acyl Coenzyme A:Cholesterol O-Acyltransferase, encoded by Soat1 or Soat2.
- H2O + Cholesterol-Ester-9-Eicose → H+ + Cholesterol + 9Z-Eicosenoic Acid in the endoplasmic Reticulum. Steryl-Ester Acylhydrolase, encoded by Lipa or Cel.
- Cholesterol + (6Z,9Z)-Octadecadienoyl Coenzyme A → CoA + Cholesterol-Ester-6,9-Octa in the endoplasmic Reticulum. Acyl Coenzyme A:Cholesterol O-Acyltransferase, encoded by Soat1 or Soat2.
- H2O + Cholesterol-Ester-6,9-Octa → H+ + Cholesterol + Linoelaidic Acid (All Trans C18:2) in the endoplasmic Reticulum. Steryl-Ester Acylhydrolase, encoded by Lipa or Cel.
- Cholesterol + (8Z,11Z,14Z,17Z)-Eicosatetraenoyl Coenzyme A → CoA + Cholesterol-Ester-8,11,14,17-Eico in the endoplasmic Reticulum. Acyl Coenzyme A:Cholesterol O-Acyltransferase, encoded by Soat1 or Soat2.
- H2O + Cholesterol-Ester-8,11,14,17-Eico → H+ + Cholesterol + Omega-3-Arachidonic Acid in the endoplasmic Reticulum. Steryl-Ester Acylhydrolase, encoded by Lipa or Cel.
- Cholesterol + (9Z,12Z,15Z,18Z,21Z)-Tetracosapentaenoyl Coenzyme A → CoA + Cholesterol-Ester-9,12,15,18,21-Tetra in the endoplasmic Reticulum. Acyl Coenzyme A:Cholesterol O-Acyltransferase, encoded by Soat1 or Soat2.
- H2O + Cholesterol-Ester-9,12,15,18,21-Tetra → H+ + Cholesterol + 9Z,12Z,15Z,18Z,21Z-Tetracosapentaenoic Acid in the endoplasmic Reticulum. Steryl-Ester Acylhydrolase, encoded by Lipa or Cel.
- Cholesterol + 5Z-Tetradecenoyl Coenzyme A → CoA + Cholesterol-Ester-5-Tetra in the endoplasmic Reticulum. Acyl Coenzyme A:Cholesterol O-Acyltransferase, encoded by Soat1 or Soat2.
- H2O + Cholesterol-Ester-5-Tetra → H+ + Cholesterol + 5Z-Tetradecenoic Acid in the endoplasmic Reticulum. Steryl-Ester Acylhydrolase, encoded by Lipa or Cel.
- Cholesterol + Hexacosanoyl Coenzyme A → CoA + Cholesterol-Ester-Hexacosa in the endoplasmic Reticulum. Acyl Coenzyme A:Cholesterol O-Acyltransferase, encoded by Soat1 or Soat2.
- H2O + Cholesterol-Ester-Hexacosa → H+ + Cholesterol + Cerotic Acid in the endoplasmic Reticulum. Steryl-Ester Acylhydrolase, encoded by Lipa or Cel.
- Cholesterol + Cis-15-Tetracosenoyl Coenzyme A → CoA + Cholest-5-En-3Beta-Yl (15Z-Tetracosenoate) in the endoplasmic Reticulum. Acyl Coenzyme A:Cholesterol O-Acyltransferase, encoded by Soat1 or Soat2.
- H2O + Cholest-5-En-3Beta-Yl (15Z-Tetracosenoate) → H+ + Cholesterol + Nervonic Acid in the endoplasmic Reticulum. Steryl-Ester Acylhydrolase, encoded by Lipa or Cel.
- Cholesterol + 11Z-Octadecenoyl Coenzyme A → CoA + Cholesterol-Ester-Cis-Vac in the endoplasmic Reticulum. Acyl Coenzyme A:Cholesterol O-Acyltransferase, encoded by Soat1 or Soat2.
- H2O + Cholesterol-Ester-Cis-Vac → H+ + Cholesterol + Vaccenic Acid in the endoplasmic Reticulum. Steryl-Ester Acylhydrolase, encoded by Lipa or Cel.
- Cholesterol + Pentadecanoyl Coenzyme A → CoA + Cholest-5-En-3B-Yl (Pentadecanoate) in the endoplasmic Reticulum. Acyl Coenzyme A:Cholesterol O-Acyltransferase, encoded by Soat1 or Soat2.
- H2O + Cholest-5-En-3B-Yl (Pentadecanoate) → H+ + Cholesterol + Pentadecanoic Acid in the endoplasmic Reticulum. Steryl-Ester Acylhydrolase, encoded by Lipa or Cel.
- Cholesterol + 9Z-Heptadecenoyl Coenzyme A → CoA + Cholesterol-Ester-9-Heptade in the endoplasmic Reticulum. Acyl Coenzyme A:Cholesterol O-Acyltransferase, encoded by Soat1 or Soat2.
- H2O + Cholesterol-Ester-9-Heptade → H+ + Cholesterol + 9Z-Heptadecenoic Acid in the endoplasmic Reticulum. Steryl-Ester Acylhydrolase, encoded by Lipa or Cel.
- Cholesterol + Tridecanoyl Coenzyme A → CoA + Cholesterol-Ester-Tridec in the endoplasmic Reticulum. Acyl Coenzyme A:Cholesterol O-Acyltransferase, encoded by Soat1 or Soat2.
- H2O + Cholesterol-Ester-Tridec → H+ + Cholesterol + Tridecanoic Acid in the endoplasmic Reticulum. Steryl-Ester Acylhydrolase, encoded by Lipa or Cel.
- Cholesterol + Tetracosa-6,9,12,15,18,21-All-Cis-Hexaenoyl Coenzyme A → CoA + Cholesterol-Ester-6,9,12,15,18,21-Tetra in the endoplasmic Reticulum. Acyl Coenzyme A:Cholesterol O-Acyltransferase, encoded by Soat1 or Soat2.
- H2O + Cholesterol-Ester-6,9,12,15,18,21-Tetra → H+ + Cholesterol + 6Z,9Z,12Z,15Z,18Z,21Z-Tetracosahexaenoic Acid in the endoplasmic Reticulum. Steryl-Ester Acylhydrolase, encoded by Lipa or Cel.
- Cholesterol + Cervonyl Coenzyme A → CoA + Cholest-5-En-3Beta-Yl (4Z,7Z,10Z,13Z,16Z,19Z-Docosahexaenoate) in the endoplasmic Reticulum. Acyl Coenzyme A:Cholesterol O-Acyltransferase, encoded by Soat1 or Soat2.
- H2O + Cholest-5-En-3Beta-Yl (4Z,7Z,10Z,13Z,16Z,19Z-Docosahexaenoate) → H+ + Cholesterol + Cervonic Acid, C22:6 N-3 in the endoplasmic Reticulum. Steryl-Ester Acylhydrolase, encoded by Lipa or Cel.
- Cholesterol + 7Z-Hexadecenoyl Coenzyme A → CoA + Cholesterol-Ester-7-Hexa in the endoplasmic Reticulum. Acyl Coenzyme A:Cholesterol O-Acyltransferase, encoded by Soat1 or Soat2.
- H2O + Cholesterol-Ester-7-Hexa → H+ + Cholesterol + 7Z-Hexadecenoic Acid in the endoplasmic Reticulum. Steryl-Ester Acylhydrolase, encoded by Lipa or Cel.
- Cholesterol + 11Z-Eicosenoyl Coenzyme A → CoA + Cholest-5-En-3Beta-Yl (11Z-Eicosenoate) in the endoplasmic Reticulum. Acyl Coenzyme A:Cholesterol O-Acyltransferase, encoded by Soat1 or Soat2.
- H2O + Cholest-5-En-3Beta-Yl (11Z-Eicosenoate) → H+ + Cholesterol + 11-Cis-Eicosenoate in the endoplasmic Reticulum. Steryl-Ester Acylhydrolase, encoded by Lipa or Cel.
- Cholesterol + 13Z-Octadecenoyl Coenzyme A → CoA + Cholesterol-Ester-13-Octade in the endoplasmic Reticulum. Acyl Coenzyme A:Cholesterol O-Acyltransferase, encoded by Soat1 or Soat2.
- H2O + Cholesterol-Ester-13-Octade → H+ + Cholesterol + 13Z-Octadecenoic Acid in the endoplasmic Reticulum. Steryl-Ester Acylhydrolase, encoded by Lipa or Cel.
- Cholesterol + 11Z,14Z,17Z-Eicosatrienoyl Coenzyme A → CoA + Cholesterol-Ester-11,14,17-Eico in the endoplasmic Reticulum. Acyl Coenzyme A:Cholesterol O-Acyltransferase, encoded by Soat1 or Soat2.
- H2O + Cholesterol-Ester-11,14,17-Eico → H+ + Cholesterol + 11Z,14Z,17Z-Eicosatrienoic Acid in the endoplasmic Reticulum. Steryl-Ester Acylhydrolase, encoded by Lipa or Cel.
- Cholesterol + Tetracosanoyl Coenzyme A → CoA + Cholesterol-Ester-Tetraco in the endoplasmic Reticulum. Acyl Coenzyme A:Cholesterol O-Acyltransferase, encoded by Soat1 or Soat2.
- H2O + Cholesterol-Ester-Tetraco → H+ + Cholesterol + Lignocerate in the endoplasmic Reticulum. Steryl-Ester Acylhydrolase, encoded by Lipa or Cel.
- Cholesterol + 9E-Octadecenoic Acid → CoA + Cholesterol-Ester-9-Octa in the endoplasmic Reticulum. Acyl Coenzyme A:Cholesterol O-Acyltransferase, encoded by Soat1 or Soat2.
- H2O + Cholesterol-Ester-9-Octa → H+ + Cholesterol + (9E)-Octadecenoic Acid in the endoplasmic Reticulum. Steryl-Ester Acylhydrolase, encoded by Lipa or Cel.
- Cholesterol + Tetracosa-6,9,12,15,18-All-Cis-Pentaenoyl Coenzyme A → CoA + Cholesterol-Ester-6,9,12,15,18-Tetraco in the endoplasmic Reticulum. Acyl Coenzyme A:Cholesterol O-Acyltransferase, encoded by Soat1 or Soat2.
- H2O + Cholesterol-Ester-6,9,12,15,18-Tetraco → H+ + Cholesterol + 6Z,9Z,12Z,15Z,18Z-Tetracosapentaenoic Acid in the endoplasmic Reticulum. Steryl-Ester Acylhydrolase, encoded by Lipa or Cel.
- Cholesterol + Heneicosanoyl Coenzyme A → CoA + Cholesterol-Ester-Heneico in the endoplasmic Reticulum. Acyl Coenzyme A:Cholesterol O-Acyltransferase, encoded by Soat1 or Soat2.
- H2O + Cholesterol-Ester-Heneico → H+ + Cholesterol + Heneicosanoic Acid in the endoplasmic Reticulum. Steryl-Ester Acylhydrolase, encoded by Lipa or Cel.
- Cholesterol + 13Z,16Z-Docosadienoyl Coenzyme A → CoA + Cholest-5-En-3Beta-Yl (13Z,16Z-Docosadienoate) in the endoplasmic Reticulum. Acyl Coenzyme A:Cholesterol O-Acyltransferase, encoded by Soat1 or Soat2.

Subsystem: Cholesterol metabolism